One subsystem of Path2Models BMID000000141858, a genome-scale metabolic model of Bifidobacterium animalis subsp. lactis CNCM I-2494: 1 reaction and 2 genes.
The model assigns no subsystems; reactions are grouped by the KEGG pathway of their KEGG reaction, so a group may be only a fragment of its pathway. Arrows are two-way because the pipeline did not curate directions.

1. Acetyl-CoA:carbon-dioxide ligase (ADP-forming), EC 6.4.1.2
   H(+) + malonyl-CoA(5-) + ADP + phosphate <-> acetyl-CoA(4-) + ATP + bicarbonate  (intracellular)
   Genes: BALAC2494_00814 or BALAC2494_00982

Genes: BALAC2494_00814, BALAC2494_00982

Subsystem: Aflatoxin biosynthesis